Fatty Acid Degradation in Lactobacillus psittaci DSM 15354
Subsystem of Lactobacillus psittaci DSM 15354 (Tjmoutinho/Lactobacillus), a genome-scale metabolic model of Lactobacillus psittaci DSM 15354. It holds 3 reactions and 4 genes.
The model file names no subsystems; reactions are grouped by the subsystem or pathway that their identifiers have in BiGG, VMH, KEGG or MetaCyc, so a group may be only a fragment of its pathway.

- NAD + (S)-3-Hydroxybutyryl-CoA <-> NADH + H+ + Acetoacetyl-CoA in the cytosol. (S)-3-Hydroxybutanoyl-CoA:NAD+ oxidoreductase (EC 1.1.1.211, 1.1.1.35), encoded by 1122152_._3_._peg_._163 or 1122152_._3_._peg_._163.
- 2 Acetyl-CoA <-> CoA + Acetoacetyl-CoA in the cytosol. Acetyl-CoA:acetyl-CoA C-acetyltransferase (EC 2.3.1.9), encoded by 1122152_._3_._peg_._562 or 1122152_._3_._peg_._562.
- NAD + 1-Alcohol <-> NADH + H+ + RCHO in the cytosol. primary_alcohol:NAD+ oxidoreductase (EC 1.1.1.1, 1.1.1.71), encoded by 1122152_._3_._peg_._19 or 1122152_._3_._peg_._240.

Genes: 1122152_._3_._peg_._163, 1122152_._3_._peg_._562, 1122152_._3_._peg_._19, 1122152_._3_._peg_._240